A KEGG organism pathway
Organism: Escherichia coli O26:H11 11368 (EHEC) (Prokaryotes > Bacteria > Enterobacteria > Escherichia)
Projected from a reference pathway through KEGG orthologs, so not all of it need apply to this organism.

[Reactions]
* Palmitoyl-CoA => Hexadecanoic acid. Palmitoyl-CoA + H2O <=> CoA + Hexadecanoic acid (R01274, EC 3.1.2.2, 3.1.2.20, 3.1.2.-). Catalysed by acyl-CoA thioesterase I: tesA (ECO26_0529); acyl-CoA thioesterase II: tesB (ECO26_0487); acyl-CoA thioesterase: yciA (ECO26_1765).

[Compounds on the reference map, across all species]
Palmitoyl-CoA; Arachidonate; Hexadecanoic acid; Stearoyl-CoA; Oleoyl-CoA; (9Z)-Octadecenoic acid; Oleoyl-[acyl-carrier protein]; Octadecanoic acid; Linoleate; Eicosanoyl-CoA; Linoleoyl-CoA; Arachidonyl-CoA; gamma-Linolenoyl-CoA; Dihomo-gamma-linolenate; 8,11,14-Eicosatrienoyl-CoA; Octadecanoyl-[acyl-carrier protein]; Hexadecanoyl-[acp]; Icosanoic acid; (6Z,9Z,12Z)-Octadecatrienoic acid; (9Z,12Z,15Z)-Octadecatrienoic acid; (5Z,8Z,11Z,14Z,17Z)-Icosapentaenoic acid; (4Z,7Z,10Z,13Z,16Z,19Z)-Docosahexaenoic acid; Docosanoic acid; Erucic acid; Tetracosanoic acid; (15Z)-Tetracosenoic acid; Linoleoyl-[acyl-carrier protein]; alpha-Linolenoyl-ACP; (9Z,12Z,15Z)-Octadecatrienoyl-CoA; (6Z,9Z,12Z,15Z)-Octadecatetraenoyl-CoA; (8Z,11Z,14Z,17Z)-Icosatetraenoyl-CoA; (5Z,8Z,11Z,14Z,17Z)-Icosapentaenoyl-CoA; (7Z,10Z,13Z,16Z,19Z)-Docosapentaenoyl-CoA; (9Z,12Z,15Z,18Z,21Z)-Tetracosapentaenoyl-CoA; (6Z,9Z,12Z,15Z,18Z,21Z)-Tetracosahexaenoyl-CoA; (4Z,7Z,10Z,13Z,16Z,19Z)-Docosahexaenoyl-CoA; (7Z,10Z,13Z,16Z)-Docosatetraenoyl-CoA; (9Z,12Z,15Z,18Z)-Tetracosatetraenoyl-CoA; (6Z,9Z,12Z,15Z,18Z)-Tetracosapentaenoyl-CoA; (4Z,7Z,10Z,13Z,16Z)-Docosapentaenoyl-CoA; (11Z,14Z,17Z)-Icosatrienoyl-CoA; (11Z,14Z)-Icosadienoyl-CoA; (7Z,10Z,13Z,16Z,19Z)-Docosapentaenoic acid; Icosatrienoic acid; Icosadienoic acid; Icosenoic acid; Adrenic acid; Docosanoyl-CoA; Tetracosanoyl-CoA; Icosenoyl-CoA; Docosenoyl-CoA; Tetracosenoyl-CoA; (13Z,16Z)-Docosadienoic acid; (13Z,16Z)-Docosadienoyl-CoA; Ximenoyl-CoA; Palmitoleoyl-CoA; Cerotoyl-CoA; Montanoyl-CoA; (6Z,9Z)-Octadecadienoyl-CoA; (8Z,11Z)-Icosadienoyl-CoA; (5Z,8Z,11Z)-Icosatrienoyl-CoA; (7Z,10Z,13Z)-Docosatrienoyl-CoA; Sapienoyl-CoA; cis-Vaccenoyl-CoA; Paullinoyl-CoA; (11Z,14Z,17Z,20Z,23Z)-Hexacosapentaenoyl-CoA; (13Z,16Z,19Z,22Z,25Z)-Octacosapentaenoyl-CoA; (8Z,11Z,14Z,17Z,20Z,23Z)-Hexacosahexaenoyl-CoA; (10Z,13Z,16Z,19Z,22Z,25Z)-Octacosahexaenoyl-CoA; (11Z,14Z,17Z,20Z)-Hexacosatetraenoyl-CoA; (13Z,16Z,19Z,22Z)-Octacosatetraenoyl-CoA; (8Z,11Z,14Z,17Z,20Z)-Hexacosapentaenoyl-CoA; (10Z,13Z,16Z,19Z,22Z)-Octacosapentaenoyl-CoA; (6Z,9Z)-Hexadecadienoyl-CoA

This pathway is Biosynthesis of unsaturated fatty acids - Escherichia coli O26:H11 11368 (EHEC).
KEGG pathway eoj01040
Class: Metabolism > Lipid metabolism
